Cardiolipin Biosynthesis CL(18:1(9Z)/16:0/16:1(9Z)/16:1(9Z)) (SMP0651951)

Organism: Rattus norvegicus
Category: Metabolite Pathway / Metabolic
Propagated by homology from SMP0214070

Description:
Cardiolipin (CL) is an important component of the inner mitochondrial membrane where it constitutes about 20% of the total lipid composition. It is essential for the optimal function of numerous enzymes that are involved in mitochondrial energy metabolism (Wikipedia). Cardiolipin biosynthesis occurs mainly in the mitochondria, but there also exists an alternative synthesis route for CDP-diacylglycerol that takes place in the endoplasmic reticulum. This second route may supplement this pathway. All membrane-localized enzymes are coloured dark green in the image. First, dihydroxyacetone phosphate (or glycerone phosphate) from glycolysis is used by the cytosolic enzyme glycerol-3-phosphate dehydrogenase [NAD(+)] to synthesize sn-glycerol 3-phosphate. Second, the mitochondrial outer membrane enzyme glycerol-3-phosphate acyltransferase esterifies an acyl-group to the sn-1 position of sn-glycerol 3-phosphate to form 1-acyl-sn-glycerol 3-phosphate (lysophosphatidic acid or LPA). Third, the enzyme 1-acyl-sn-glycerol-3-phosphate acyltransferase converts LPA into phosphatidic acid (PA or 1,2-diacyl-sn-glycerol 3-phosphate) by esterifying an acyl-group to the sn-2 position of the glycerol backbone. PA is then transferred to the inner mitochondrial membrane to continue cardiolipin synthesis. Fourth, magnesium-dependent phosphatidate cytidylyltransferase catalyzes the conversion of PA into CDP-diacylglycerol. Fifth, CDP-diacylglycerol--glycerol-3-phosphate 3-phosphatidyltransferase synthesizes phosphatidylglycerophosphate (PGP). Sixth, phosphatidylglycerophosphatase and protein-tyrosine phosphatase dephosphorylates PGP to form phosphatidylglycerol (PG). Last, cardiolipin synthase catalyzes the synthesis of cardiolipin by transferring a phosphatidyl group from a second CDP-diacylglycerol to PG. It requires a divalent metal cation cofactor.

References:
PMID 15057822, PMID 22673903, PMID 15489334, PMID 15632090